protein (tomstoten/bionetwork_project): Starch and sucrose metabolism
Organism: an organism or community that the file does not name
3 reactions and 2 genes.
The model file names no subsystems; reactions are grouped by the subsystem or pathway that their identifiers have in BiGG, VMH, KEGG or MetaCyc, so a group may be only a fragment of its pathway.
The model names genes by KEGG entries, such as bme:BMEI1779. These are probably homologs, not this organism's own genes.

reaction | equation | compartment | EC | gene rule | PMID
rxn38344_c: Hexokinase | FRUCTOSE + ATP <=> ADP + H+ + 6-O-phosphonato-beta-D-fructofuranose | cytosol | 2.7.1.1, 2.7.1.4 | bme:BMEI1779 | -
rxn11965_c: rxn11965 | TRHL + Protein N-pros-phosphohistidine <=> Trehalose 6-phosphate + Protein histidine | cytosol | 2.7.1.69 | mha:HF1_00080 | -
rxn15449_c: Protein-N(pai)-phosphohistidine:sugar N(pai)-phosphotransferase | Maltose + Protein N-pros-phosphohistidine <=> maltose-6-phosphate + Protein histidine | cytosol | 2.7.1.69 | mha:HF1_00080 | -

Genes: bme:BMEI1779, mha:HF1_00080